Protein assembly in an organism or community that the file does not name
Subsystem of modelColonErrors (franciscozorrilla/Chalmers-iGEM2018), a genome-scale metabolic model of an organism or community that the file does not name. It holds 6 reactions.

reaction | equation | compartment | EC | gene rule | PMID
HMR_5151 | 1827 ATP + 13 glycyl-tRNA(gly) + 2436 H2O + 63 L-alanyl-tRNA(ala) + 27 L-arginyl-tRNA(arg) + 17 L-asparaginyl-tRNA(asn) + 36 L-aspartyl-tRNA(asp) + 35 L-cysteinyl-tRNA(cys) + 20 L-glutaminyl-tRNA(gln) + 62 L-glutamyl-tRNA(glu) + 16 L-histidyl-tRNA(his) + 9 L-isoleucyl-tRNA(ile) + 64 L-leucyl-tRNA(leu) + 60 L-lysyl-tRNA(lys) + 7 L-methionyl-tRNA(met) + 35 L-phenylalanyl-tRNA(phe) + 24 L-prolyl-tRNA(pro) + 28 L-seryl-tRNA(ser) + 29 L-threonyl-tRNA(thr) + 2 L-tryptophanyl-tRNA(trp) + 19 L-tyrosyl-tRNA(tyr) + 43 L-valyl-tRNA(val) → 1827 ADP + albumin + 1827 Pi + 63 tRNA(ala) + 27 tRNA(arg) + 17 tRNA(asn) + 36 tRNA(asp) + 35 tRNA(cys) + 20 tRNA(gln) + 62 tRNA(glu) + 13 tRNA(gly) + 16 tRNA(his) + 9 tRNA(ile) + 64 tRNA(leu) + 60 tRNA(lys) + 7 tRNA(met) + 35 tRNA(phe) + 24 tRNA(pro) + 28 tRNA(ser) + 29 tRNA(thr) + 2 tRNA(trp) + 19 tRNA(tyr) + 43 tRNA(val) | cytosol | - | - | -
HMR_5166 | 801 ATP + 11 glycyl-tRNA(gly) + 1068 H2O + 23 L-alanyl-tRNA(ala) + 17 L-arginyl-tRNA(arg) + 5 L-asparaginyl-tRNA(asn) + 16 L-aspartyl-tRNA(asp) + 19 L-glutaminyl-tRNA(gln) + 30 L-glutamyl-tRNA(glu) + 6 L-histidyl-tRNA(his) + 41 L-leucyl-tRNA(leu) + 22 L-lysyl-tRNA(lys) + 4 L-methionyl-tRNA(met) + 8 L-phenylalanyl-tRNA(phe) + 10 L-prolyl-tRNA(pro) + 16 L-seryl-tRNA(ser) + 12 L-threonyl-tRNA(thr) + 5 L-tryptophanyl-tRNA(trp) + 7 L-tyrosyl-tRNA(tyr) + 15 L-valyl-tRNA(val) → 801 ADP + apoA1 + 801 Pi + 23 tRNA(ala) + 17 tRNA(arg) + 5 tRNA(asn) + 16 tRNA(asp) + 19 tRNA(gln) + 30 tRNA(glu) + 11 tRNA(gly) + 6 tRNA(his) + 41 tRNA(leu) + 22 tRNA(lys) + 4 tRNA(met) + 8 tRNA(phe) + 10 tRNA(pro) + 16 tRNA(ser) + 12 tRNA(thr) + 5 tRNA(trp) + 7 tRNA(tyr) + 15 tRNA(val) | cytosol | 3.4.24.19 | - | -
HMR_5169 | 855 ATP + 21 glycyl-tRNA(gly) + 1140 H2O + 21 L-alanyl-tRNA(ala) + 20 L-arginyl-tRNA(arg) + 11 L-asparaginyl-tRNA(asn) + 10 L-aspartyl-tRNA(asp) + 5 L-cysteinyl-tRNA(cys) + 17 L-glutaminyl-tRNA(gln) + 22 L-glutamyl-tRNA(glu) + 6 L-histidyl-tRNA(his) + 10 L-isoleucyl-tRNA(ile) + 31 L-leucyl-tRNA(leu) + 19 L-lysyl-tRNA(lys) + 12 L-methionyl-tRNA(met) + 6 L-phenylalanyl-tRNA(phe) + 12 L-prolyl-tRNA(pro) + 20 L-seryl-tRNA(ser) + 12 L-threonyl-tRNA(thr) + 5 L-tryptophanyl-tRNA(trp) + 4 L-tyrosyl-tRNA(tyr) + 21 L-valyl-tRNA(val) → 855 ADP + 855 Pi + STAR + 21 tRNA(ala) + 20 tRNA(arg) + 11 tRNA(asn) + 10 tRNA(asp) + 5 tRNA(cys) + 17 tRNA(gln) + 22 tRNA(glu) + 21 tRNA(gly) + 6 tRNA(his) + 10 tRNA(ile) + 31 tRNA(leu) + 19 tRNA(lys) + 12 tRNA(met) + 6 tRNA(phe) + 12 tRNA(pro) + 20 tRNA(ser) + 12 tRNA(thr) + 5 tRNA(trp) + 4 tRNA(tyr) + 21 tRNA(val) | cytosol | - | - | -
HMR_5170 | 579 ATP + 13 glycyl-tRNA(gly) + 772 H2O + 10 L-alanyl-tRNA(ala) + 4 L-arginyl-tRNA(arg) + 3 L-asparaginyl-tRNA(asn) + 9 L-aspartyl-tRNA(asp) + 8 L-cysteinyl-tRNA(cys) + 4 L-glutaminyl-tRNA(gln) + 11 L-glutamyl-tRNA(glu) + 3 L-histidyl-tRNA(his) + 12 L-isoleucyl-tRNA(ile) + 28 L-leucyl-tRNA(leu) + 11 L-lysyl-tRNA(lys) + 4 L-methionyl-tRNA(met) + 5 L-phenylalanyl-tRNA(phe) + 19 L-prolyl-tRNA(pro) + 20 L-seryl-tRNA(ser) + 10 L-threonyl-tRNA(thr) + 3 L-tryptophanyl-tRNA(trp) + 4 L-tyrosyl-tRNA(tyr) + 12 L-valyl-tRNA(val) → 579 ADP + GM2A + 579 Pi + 10 tRNA(ala) + 4 tRNA(arg) + 3 tRNA(asn) + 9 tRNA(asp) + 8 tRNA(cys) + 4 tRNA(gln) + 11 tRNA(glu) + 13 tRNA(gly) + 3 tRNA(his) + 12 tRNA(ile) + 28 tRNA(leu) + 11 tRNA(lys) + 4 tRNA(met) + 5 tRNA(phe) + 19 tRNA(pro) + 20 tRNA(ser) + 10 tRNA(thr) + 3 tRNA(trp) + 4 tRNA(tyr) + 12 tRNA(val) | cytosol | - | - | -
HMR_5171 | 975 ATP + 28 glycyl-tRNA(gly) + 1300 H2O + 38 L-alanyl-tRNA(ala) + 23 L-arginyl-tRNA(arg) + 5 L-asparaginyl-tRNA(asn) + 14 L-aspartyl-tRNA(asp) + 6 L-cysteinyl-tRNA(cys) + 7 L-glutaminyl-tRNA(gln) + 15 L-glutamyl-tRNA(glu) + 10 L-histidyl-tRNA(his) + 6 L-isoleucyl-tRNA(ile) + 37 L-leucyl-tRNA(leu) + 14 L-lysyl-tRNA(lys) + 14 L-methionyl-tRNA(met) + 10 L-phenylalanyl-tRNA(phe) + 26 L-prolyl-tRNA(pro) + 25 L-seryl-tRNA(ser) + 10 L-threonyl-tRNA(thr) + 3 L-tryptophanyl-tRNA(trp) + 14 L-tyrosyl-tRNA(tyr) + 20 L-valyl-tRNA(val) → 975 ADP + apocytochrome-C + 975 Pi + 38 tRNA(ala) + 23 tRNA(arg) + 5 tRNA(asn) + 14 tRNA(asp) + 6 tRNA(cys) + 7 tRNA(gln) + 15 tRNA(glu) + 28 tRNA(gly) + 10 tRNA(his) + 6 tRNA(ile) + 37 tRNA(leu) + 14 tRNA(lys) + 14 tRNA(met) + 10 tRNA(phe) + 26 tRNA(pro) + 25 tRNA(ser) + 10 tRNA(thr) + 3 tRNA(trp) + 14 tRNA(tyr) + 20 tRNA(val) | cytosol | - | - | -
HMR_5172 | 1050 ATP + 18 glycyl-tRNA(gly) + 1400 H2O + 22 L-alanyl-tRNA(ala) + 12 L-arginyl-tRNA(arg) + 12 L-asparaginyl-tRNA(asn) + 26 L-aspartyl-tRNA(asp) + 6 L-cysteinyl-tRNA(cys) + 14 L-glutaminyl-tRNA(gln) + 15 L-glutamyl-tRNA(glu) + 9 L-histidyl-tRNA(his) + 12 L-isoleucyl-tRNA(ile) + 39 L-leucyl-tRNA(leu) + 18 L-lysyl-tRNA(lys) + 8 L-methionyl-tRNA(met) + 20 L-phenylalanyl-tRNA(phe) + 15 L-prolyl-tRNA(pro) + 31 L-seryl-tRNA(ser) + 25 L-threonyl-tRNA(thr) + 7 L-tryptophanyl-tRNA(trp) + 13 L-tyrosyl-tRNA(tyr) + 28 L-valyl-tRNA(val) → 1050 ADP + glycogenin + 1050 Pi + 22 tRNA(ala) + 12 tRNA(arg) + 12 tRNA(asn) + 26 tRNA(asp) + 6 tRNA(cys) + 14 tRNA(gln) + 15 tRNA(glu) + 18 tRNA(gly) + 9 tRNA(his) + 12 tRNA(ile) + 39 tRNA(leu) + 18 tRNA(lys) + 8 tRNA(met) + 20 tRNA(phe) + 15 tRNA(pro) + 31 tRNA(ser) + 25 tRNA(thr) + 7 tRNA(trp) + 13 tRNA(tyr) + 28 tRNA(val) | cytosol | - | - | -